Path2Models BMID000000141218: D-Glutamine and D-glutamate metabolism
Organism: Burkholderia cenocepacia (strain AU 1054)
7 reactions and 26 genes.
The model assigns no subsystems; reactions are grouped by the KEGG pathway of their KEGG reaction, so a group may be only a fragment of its pathway. Arrows are two-way because the pipeline did not curate directions.

reaction | equation | compartment | EC | gene rule | PMID
L-Glutamine amidohydrolase | H2O + L-glutamine zwitterion ⇌ NH4(+) + L-glutamate | intracellular | 1.4.1.13, 1.4.7.1, 3.5.1.2, 3.5.1.38, 4.3.3.6, 6.3.5.4, 6.3.5.5 | Bcen_3428 or Bcen_2380 or Bcen_3465 or Bcen_5549 or Bcen_5914 or Bcen_5928 or MetaCyc_GHKX_6411_MONOMER or MetaCyc_GHKX_3204_MONOMER or MetaCyc_GHKX_3503_MONOMER or MetaCyc_GHKX_3598_MONOMER or MetaCyc_GHKX_219_MONOMER or MetaCyc_GHKX_832_MONOMER or MetaCyc_GHKX_834_MONOMER or MetaCyc_GHKX_2760_MONOMER or MetaCyc_GHKX_2761_MONOMER | -
L-glutamate:NAD+ oxidoreductase (deaminating) | H2O + NAD(+) + L-glutamate ⇌ H(+) + NADH(2-) + NH4(+) + 2-oxoglutarate | intracellular | 1.4.1.2, 1.4.1.3, 1.4.1.4 | Bcen_3684 or Bcen_0185 or Bcen_1596 or Bcen_2704 or MetaCyc_GHKX_3759_MONOMER | -
L-Glutamate:NADP+ oxidoreductase (deaminating) | H2O + NADP(+) + L-glutamate ⇌ H(+) + NH4(+) + 2-oxoglutarate + NADPH | intracellular | 1.4.1.13, 1.4.1.2, 1.4.1.3, 1.4.1.4 | Bcen_0185 or Bcen_1596 or Bcen_2704 or Bcen_3684 or MetaCyc_GHKX_219_MONOMER or MetaCyc_GHKX_2760_MONOMER | -
D-Glutamine amidohydrolase | NH4(+) + D-glutamate ⇌ D-glutamine + H2O | intracellular | 3.5.1.2, 3.5.1.35, 3.5.1.38 | Bcen_3428 | -
glutamate racemase | L-glutamate ⇌ D-glutamate | intracellular | 5.1.1.3 | Bcen_5881 or MetaCyc_GHKX_5964_MONOMER | -
UDP-N-acetylmuramoyl-L-alanine:D-glutamate ligase(ADP-forming) | H(+) + ADP + phosphate + UDP-N-acetylmuramoyl-L-alanyl-D-glutamate(4-) ⇌ UDP-N-acetylmuramoyl-L-alaninate(3-) + ATP + D-glutamate | intracellular | 6.3.2.9 | Bcen_0075 or MetaCyc_GHKX_79_MONOMER | -
UDP-N-acetylmuramate:L-alanine ligase (ADP-forming) | H(+) + UDP-N-acetylmuramoyl-L-alaninate(3-) + ADP + phosphate ⇌ ATP + L-alanine zwitterion + UDP-N-acetyl-alpha-D-muramate | intracellular | 6.3.2.8 | Bcen_0078 or MetaCyc_GHKX_82_MONOMER | -